One subsystem of KBase model GCF_900087055.1, a genome-scale metabolic model of Plesiomonas shigelloides: 11 reactions and 13 genes.
The model file names no subsystems; reactions are grouped by the subsystem or pathway that their identifiers have in BiGG, VMH, KEGG or MetaCyc, so a group may be only a fragment of its pathway.

reaction | equation | compartment | EC | gene rule | PMID
phosphate:oxaloacetate carboxy-lyase (adding phosphate;phosphoenolpyruvate-forming) | Phosphate + Oxaloacetate + H+ ⇌ H2O + CO2 + Phosphoenolpyruvate | cytosol | 4.1.1.31 | NCTC7364_RS13965 | -
Acetyl phosphate phosphohydrolase | H2O + Acetylphosphate → Phosphate + Acetate + H+ | cytosol | 3.6.1.7 | NCTC7364_RS05390 | -
(R)-S-Lactoylglutathione hydrolase | H2O + (R)-S-Lactoylglutathione → GSH + H+ + D-Lactate | cytosol | 3.1.2.6 | NCTC7364_RS02640 | -
(R)-S-Lactoylglutathione methylglyoxal-lyase (isomerizing) | (R)-S-Lactoylglutathione ⇌ GSH + 2-Oxopropanal | cytosol | 4.4.1.5 | NCTC7364_RS08235 | -
(R)-Lactate:ferricytochrome-c 2-oxidoreductase | 2 Cytochrome c3+ + D-Lactate ⇌ Pyruvate + 2 H+ + 2 Cytochrome c2+ | cytosol | 1.1.2.4 | NCTC7364_RS07220 | -
ATP:pyruvate,water phosphotransferase | H2O + ATP + Pyruvate → Phosphate + AMP + Phosphoenolpyruvate + 3 H+ | cytosol | 2.7.9.2 | NCTC7364_RS08280 | -
(R)-Lactate:NAD+ oxidoreductase | NAD + D-Lactate ⇌ NADH + Pyruvate + H+ | cytosol | 1.1.1.28 | NCTC7364_RS07220 | -
Acetyl-CoA:formate C-acetyltransferase | Acetyl-CoA + Formate ⇌ CoA + Pyruvate | cytosol | 2.3.1.54 | (NCTC7364_RS09890 and NCTC7364_RS12900) or NCTC7364_RS09895 | -
acetyl-CoA:glyoxylate C-acetyltransferase (thioester-hydrolysing, carboxymethyl-forming) | H2O + Acetyl-CoA + Glyoxalate → CoA + H+ + L-Malate | cytosol | 2.3.3.9, 4.1.3.2 | NCTC7364_RS02710 | -
(S)-malate:NAD+ oxidoreductase (decarboxylating) | NAD + L-Malate → NADH + CO2 + Pyruvate | cytosol | 1.1.1.38, 1.1.1.39 | NCTC7364_RS03655 and NCTC7364_RS06545 | -
(S)-Malate:NADP+ oxidoreductase(oxaloacetate-decarboxylating) | NADP + L-Malate → NADPH + CO2 + Pyruvate | cytosol | 1.1.1.40 | NCTC7364_RS13995 | -

Subsystem: Pyruvate metabolism